One subsystem of 2702.328 (emmamglass/Gardnerella_Pangenome), a genome-scale metabolic model of Gardnerella vaginalis: 4 reactions and 1 gene.
The model file names no subsystems; reactions are grouped by the subsystem or pathway that their identifiers have in BiGG, VMH, KEGG or MetaCyc, so a group may be only a fragment of its pathway.
Identifiers like lmoi:VV02_08280 are KEGG genes, often of other species, which seem to stand in for this genome's matching genes.

reaction | equation | compartment | EC | gene rule | PMID
4-isopropenyl-7-methyloxepan-2-one lactonohydrolase | (4S,7R)-4-Isopropenyl-7-methyl-2-oxo-oxepanone + H2O -> (3S)-6-Hydroxy-3-isopropenyl-heptanoate + H+ | cytosol | 3.1.1.83 | lmoi:VV02_08280 | -
Monoterpene Epsilon-Lactone Hydrolase | (3S,6S)-6-Isopropenyl-3-methyl-2-oxo-oxepanone -> (5S)-6-Hydroxy-5-isopropenyl-2-methylhexanoate | cytosol | 3.1.1.83 | lmoi:VV02_08280 | -
Monoterpene Epsilon-Lactone Hydrolase | (4R,7R)-4-Isopropenyl-7-methyl-2-oxo-oxepanone -> (3R)-6-Hydroxy-3-isopropenyl-heptanoate | cytosol | 3.1.1.83 | lmoi:VV02_08280 | -
Isopropenylmethyloxepan-2-One Lactonohydrolase | (3S,6R)-6-Isopropenyl-3-methyl-2-oxo-oxepanone -> (5R)-6-Hydroxy-5-isopropenyl-2-methylhexanoate | cytosol | 3.1.1.83 | lmoi:VV02_08280 | -

Subsystem: Limonene and pinene degradation